guanine and guanosine salvage in an organism or community that the file does not name
Subsystem of filtered-Reactions.tbl (DriesClose/Validation-PaRMMoSaHN), a genome-scale metabolic model of an organism or community that the file does not name. It holds 11 reactions and 2 genes.

reaction | equation | compartment | EC | gene rule | PMID
rxn01138_c0: Adenosine:phosphate alpha-D-ribosyltransferase | Phosphate + Adenosine <-> Ribose 1-phosphate + Adenine | cytosol | 2.4.2.1 | BPNJPA_00385 | -
rxn01859_c0: Deoxyadenosine:orthophosphate ribosyltransferase | Phosphate + Deoxyadenosine <-> Adenine + deoxyribose-1-phosphate | cytosol | 2.4.2.1 | BPNJPA_00385 | -
rxn01446_c0: Deoxyguanosine:orthophosphate ribosyltransferase | Phosphate + Deoxyguanosine <-> Guanine + deoxyribose-1-phosphate | cytosol | 2.4.2.2, 2.4.2.4 | BPNJPA_00385 or BPNJPA_00405 | -
rxn01548_c0: guanosine:phosphate alpha-D-ribosyltransferase | Phosphate + Guanosine <-> Ribose 1-phosphate + Guanine | cytosol | 2.4.2.1 | BPNJPA_00385 | -
rxn01358_c0: inosine:phosphate alpha-D-ribosyltransferase | Phosphate + Inosine <-> Ribose 1-phosphate + HYXN | cytosol | 2.4.2.1 | BPNJPA_00385 | -
rxn01985_c0: Deoxyinosine:orthophosphate ribosyltransferase | Phosphate + Deoxyinosine <-> HYXN + deoxyribose-1-phosphate | cytosol | 2.4.2.2, 2.4.2.4 | BPNJPA_00385 or BPNJPA_00405 | -
rxn01799_c0: deoxyuridine:orthophosphate 2-deoxy-D-ribosyltransferase | Phosphate + Deoxyuridine <-> Uracil + deoxyribose-1-phosphate | cytosol | 2.4.2.2, 2.4.2.4 | BPNJPA_00385 or BPNJPA_00405 | -
rxn01684_c0: purine-nucleoside:phosphate ribosyltransferase | Phosphate + Nebularine <-> Ribose 1-phosphate + Purine | cytosol | 2.4.2.1 | BPNJPA_00385 | -
rxn01646_c0: N-Ribosylnicotinamide:orthophosphate ribosyltransferase | Phosphate + N-Ribosylnicotinamide -> H+ + Ribose 1-phosphate + Nicotinamide | cytosol | 2.4.2.1 | BPNJPA_00385 | -
rxn01647_c0: Nicotinate D-ribonucleoside:orthophosphate ribosyltransferase | Phosphate + Nicotinate D-ribonucleoside -> H+ + Ribose 1-phosphate + Niacin | cytosol | 2.4.2.1 | BPNJPA_00385 | -
rxn01649_c0: Xanthosine:orthophosphate ribosyltransferase | Phosphate + Xanthosine -> Ribose 1-phosphate + XAN | cytosol | 2.4.2.1 | BPNJPA_00385 | -

Genes: BPNJPA_00385, BPNJPA_00405